AGORA2 Escherichia coli KTE176: Plant polysaccharide degradation
Organism: Escherichia coli KTE176
5 reactions and 4 genes.

1. UDP-apiose:apigenin 7-O-beta-D-glucoside 2-O-beta-D-apiofuranosyltransferase
   Apigenin 7-O-beta-D-glucoside + UDP-apiose <-> Apigenin 7-O-[beta-D-apiosyl-(1->2)-beta-D-glucoside] + proton + UDP  (cytosol)
   Genes: WKS_RS21020

2. ATP:L-arabinose 1-phosphotransferase
   L-arabinose + ATP <-> ADP + beta-L-Arabinose 1-phosphate  (cytosol)
   Genes: WP_000144110.1 or WKS_RS03615

3. a-galactosidase (melibiose), EC 3.2.1.22
   Water + Melibiose -> D-Galactose + D-glucose  (cytosol)
   Genes: WKS_RS02205

4. a-galactosidase (stachyose), EC 3.2.1.22
   Water + Stachyose <-> D-Galactose + Raffinose  (cytosol)
   Genes: WKS_RS02205

5. Raffinose galactohydrolase, EC 3.2.1.22
   Water + Raffinose -> D-Galactose + Sucrose  (cytosol)
   Genes: WKS_RS02205

Genes: WKS_RS21020, WP_000144110.1, WKS_RS03615, WKS_RS02205